A KEGG organism pathway
Organism: Corynebacterium pseudotuberculosis 31 (Prokaryotes > Bacteria > Actinomycetota > Corynebacterium)
The steps and any description are KEGG's general ones. This genome's genes are matched to them by orthology.

Reactions
- 2-Oxo-3-hydroxy-4-phosphobutanoate <=> O-Phospho-4-hydroxy-L-threonine. O-Phospho-4-hydroxy-L-threonine + 2-Oxoglutarate <=> 2-Oxo-3-hydroxy-4-phosphobutanoate + L-Glutamate (R05085, EC 2.6.1.52). Catalysed by phosphoserine aminotransferase: serC (CP31_03395).
- D-Ribose 5-phosphate + D-Glyceraldehyde 3-phosphate + L-Glutamine => Pyridoxal phosphate. D-Ribose 5-phosphate + D-Glyceraldehyde 3-phosphate + L-Glutamine <=> Pyridoxal phosphate + L-Glutamate + 3 H2O + Orthophosphate (R10089, EC 4.3.3.6). Catalysed by pyridoxal 5'-phosphate synthase pdxS subunit: pdxS (CP31_00980); pyridoxal 5'-phosphate synthase pdxT subunit: pdxT (CP31_00985).
- O-Phospho-4-hydroxy-L-threonine => 4-Hydroxy-L-threonine. O-Phospho-4-hydroxy-L-threonine + H2O <=> 4-Hydroxy-L-threonine + Orthophosphate (R05086, EC 4.2.3.1). Catalysed by threonine synthase: CP31_07765.
- Pyridoxal => Pyridoxal phosphate. ATP + Pyridoxal <=> ADP + Pyridoxal phosphate (R00174, EC 2.7.1.35). Catalysed by pyridoxine kinase: pdxY (CP31_08015).
- Pyridoxine => Pyridoxine phosphate. ATP + Pyridoxine <=> ADP + Pyridoxine phosphate (R01909, EC 2.7.1.35). Catalysed by pyridoxine kinase: pdxY.
- Pyridoxamine => Pyridoxamine phosphate. ATP + Pyridoxamine <=> ADP + Pyridoxamine phosphate (R02493, EC 2.7.1.35). Catalysed by pyridoxine kinase: pdxY.

Compounds on the reference map, across all species
Pyridoxal phosphate; L-Glutamine; D-Ribose 5-phosphate; D-Glyceraldehyde 3-phosphate; Succinate semialdehyde; Pyridoxal; Glycolaldehyde; D-Erythrose 4-phosphate; Pyridoxine; Pyridoxamine; Pyridoxine phosphate; Pyridoxamine phosphate; 4-Pyridoxate; 4-Pyridoxolactone; 2-(Acetamidomethylene)succinate; 3-Hydroxy-2-methylpyridine-5-carboxylate; 4-Phospho-D-erythronate; 2-(Hydroxymethyl)-4-oxobutanoate; 3-Hydroxy-2-methylpyridine-4,5-dicarboxylate; 2-(Hydroxymethyl)-3-(acetamidomethylene)succinate; 3-Hydroxy-4-hydroxymethyl-2-methylpyridine-5-carboxylate; 2-Methyl-3-hydroxy-5-formylpyridine-4-carboxylate; Isopyridoxal; 5-Pyridoxolactone; 2-Oxo-3-hydroxy-4-phosphobutanoate; O-Phospho-4-hydroxy-L-threonine; 4-Hydroxy-L-threonine; 2-Amino-3-oxo-4-phosphonooxybutyrate; 3-Amino-2-oxopropyl phosphate

The pathway described above: Vitamin B6 metabolism - Corynebacterium pseudotuberculosis 31
KEGG pathway cop00750
Class: Metabolism > Metabolism of cofactors and vitamins

Modules complete in this genome
- Pyridoxal phosphate biosynthesis, R5P + glyceraldehyde-3P + glutamine => pyridoxal-P (M00916)

Related pathways
- Glycolysis / Gluconeogenesis; Pentose phosphate pathway; Glyoxylate and dicarboxylate metabolism; Butanoate metabolism; Thiamine metabolism
